One subsystem of 1_BLASTP (AuReMe/MeneVal), a genome-scale metabolic model of an organism or community that the file does not name: 10 reactions and 7 genes.
The model file names no subsystems; reactions are grouped by the subsystem or pathway that their identifiers have in BiGG, VMH, KEGG or MetaCyc, so a group may be only a fragment of its pathway.

- H2O + a tRNA precursor with a 5' extension and a short 3' extension → a tRNA fragment + a tRNA precursor with a short 3' extension in the cytosol. Ribonuclease P protein component, encoded by c4628.
- a tRNA precursor with a short 3' extension + phosphate → a ribonucleoside diphosphate + an uncharged tRNA in the cytosol. Ribonuclease PH, encoded by c4467.
- a tRNA precursor with a short 3' extension → an uncharged tRNA + a nucleoside 5'-monophosphate in the cytosol. Ribonuclease D, encoded by (c2045) or (c2208).
- H2O + a tRNA precursor with a 5' extension and a long 3' trailer → a ribonucleoside 5'-monophosphate + a tRNA precursor with a 5' extension in the cytosol. Exoribonuclease II, encoded by (c2812) or (c1757).
- a tRNA precursor with a 5' extension + H2O → a tRNA fragment + an uncharged tRNA in the cytosol. Ribonuclease P protein component, encoded by c4628.
- H2O + a polycistronic tRNA precursor → a polycistronic tRNA precursor + a tRNA precursor with a 5' extension and a long 3' trailer in the cytosol. Ribonuclease E, encoded by c1353.
- H2O + a polycistronic tRNA precursor → a tRNA precursor with a 5' extension and a short 3' extension + a polycistronic tRNA precursor in the cytosol. Ribonuclease E, encoded by c1353.
- a tRNA precursor with a 5' extension and a short 3' extension + phosphate → a ribonucleoside diphosphate + a tRNA precursor with a 5' extension in the cytosol. Ribonuclease PH, encoded by c4467.
- a tRNA precursor with a 5' extension and a short 3' extension → a ribonucleoside 5'-monophosphate + a tRNA precursor with a 5' extension in the cytosol. Ribonuclease D, encoded by (c2045) or (c2208).
- H2O + a tRNA precursor with a 5' extension and a long 3' trailer → a nucleoside 5'-monophosphate + a tRNA precursor with a 5' extension and a short 3' extension in the cytosol. Exoribonuclease II, encoded by c1757.

Subsystem: tRNA processing